# Fatty acid metabolism - Vibrio aquimaris
KEGG pathway vaq01212
Organism: Vibrio aquimaris (Prokaryotes > Bacteria > other Gammaproteobacteria > Vibrio)
Derived from the reference map by orthology, which does not show that the pathway is active here.
Only part of this genome's gene assignments is listed here.
Class: Pathway map

[Fatty acid biosynthesis, elongation (module M00083, complete in this genome)]
1) Acetyl-[acyl-carrier protein] + Malonyl-[acyl-carrier protein] => Acetoacetyl-[acp]. Acetyl-[acyl-carrier protein] + Malonyl-[acyl-carrier protein] <=> Acetoacetyl-[acp] + CO2 + Acyl-carrier protein (R04355, EC 2.3.1.179, 2.3.1.41). Catalysed by 3-oxoacyl-[acyl-carrier-protein] synthase I: fabB (FIV01_10550); 3-oxoacyl-[acyl-carrier-protein] synthase II: fabF (FIV01_09855).
2) Acetoacetyl-[acp] => (3R)-3-Hydroxybutanoyl-[acyl-carrier protein]. (3R)-3-Hydroxybutanoyl-[acyl-carrier protein] + NADP+ <=> Acetoacetyl-[acp] + NADPH + H+ (R04533, EC 1.1.1.100). Catalysed by 3-oxoacyl-[acyl-carrier protein] reductase: fabG1 (FIV01_09865), fabG2 (FIV01_15990).
3) (3R)-3-Hydroxybutanoyl-[acyl-carrier protein] => But-2-enoyl-[acyl-carrier protein]. (3R)-3-Hydroxybutanoyl-[acyl-carrier protein] <=> But-2-enoyl-[acyl-carrier protein] + H2O (R04428, EC 4.2.1.59). Catalysed by 3-hydroxyacyl-[acyl-carrier protein] dehydratase / trans-2-decenoyl-[acyl-carrier protein] isomerase: fabA (FIV01_07170); 3-hydroxyacyl-[acyl-carrier-protein] dehydratase: fabZ (FIV01_11185).
4) But-2-enoyl-[acyl-carrier protein] => Butyryl-[acp]. Butyryl-[acp] + NAD+ <=> But-2-enoyl-[acyl-carrier protein] + NADH + H+ (R04429, EC 1.3.1.9). Catalysed by enoyl-[acyl-carrier protein] reductase / trans-2-enoyl-CoA reductase (NAD+): FIV01_05920.
5) Butyryl-[acp] + Malonyl-[acyl-carrier protein] => 3-Oxohexanoyl-[acp]. Butyryl-[acp] + Malonyl-[acyl-carrier protein] <=> 3-Oxohexanoyl-[acp] + CO2 + Acyl-carrier protein (R04952, EC 2.3.1.179, 2.3.1.41). Catalysed by 3-oxoacyl-[acyl-carrier-protein] synthase I: fabB; 3-oxoacyl-[acyl-carrier-protein] synthase II: fabF.
6) 3-Oxohexanoyl-[acp] => (3R)-3-Hydroxyhexanoyl-[acyl-carrier protein]. (3R)-3-Hydroxyhexanoyl-[acyl-carrier protein] + NADP+ <=> 3-Oxohexanoyl-[acp] + NADPH + H+ (R04953, EC 1.1.1.100). Catalysed by 3-oxoacyl-[acyl-carrier protein] reductase: fabG1, fabG2.
7) (3R)-3-Hydroxyhexanoyl-[acyl-carrier protein] => trans-Hex-2-enoyl-[acp]. (3R)-3-Hydroxyhexanoyl-[acyl-carrier protein] <=> trans-Hex-2-enoyl-[acp] + H2O (R04954, EC 4.2.1.59). Catalysed by 3-hydroxyacyl-[acyl-carrier protein] dehydratase / trans-2-decenoyl-[acyl-carrier protein] isomerase: fabA; 3-hydroxyacyl-[acyl-carrier-protein] dehydratase: fabZ.
8) trans-Hex-2-enoyl-[acp] => Hexanoyl-[acp]. Hexanoyl-[acp] + NAD+ <=> trans-Hex-2-enoyl-[acp] + NADH + H+ (R04955, EC 1.3.1.9). Catalysed by enoyl-[acyl-carrier protein] reductase / trans-2-enoyl-CoA reductase (NAD+): FIV01_05920.
9) Hexanoyl-[acp] + Malonyl-[acyl-carrier protein] => 3-Oxooctanoyl-[acp]. Hexanoyl-[acp] + Malonyl-[acyl-carrier protein] <=> 3-Oxooctanoyl-[acp] + CO2 + Acyl-carrier protein (R04957, EC 2.3.1.179, 2.3.1.41). Catalysed by 3-oxoacyl-[acyl-carrier-protein] synthase I: fabB; 3-oxoacyl-[acyl-carrier-protein] synthase II: fabF.
10) 3-Oxooctanoyl-[acp] => (3R)-3-Hydroxyoctanoyl-[acyl-carrier protein]. (3R)-3-Hydroxyoctanoyl-[acyl-carrier protein] + NADP+ <=> 3-Oxooctanoyl-[acp] + NADPH + H+ (R04536, EC 1.1.1.100). Catalysed by 3-oxoacyl-[acyl-carrier protein] reductase: fabG1, fabG2.
11) (3R)-3-Hydroxyoctanoyl-[acyl-carrier protein] => trans-Oct-2-enoyl-[acp]. (3R)-3-Hydroxyoctanoyl-[acyl-carrier protein] <=> trans-Oct-2-enoyl-[acp] + H2O (R04537, EC 4.2.1.59). Catalysed by 3-hydroxyacyl-[acyl-carrier protein] dehydratase / trans-2-decenoyl-[acyl-carrier protein] isomerase: fabA; 3-hydroxyacyl-[acyl-carrier-protein] dehydratase: fabZ.
12) trans-Oct-2-enoyl-[acp] => Octanoyl-[acp]. Octanoyl-[acp] + NAD+ <=> trans-Oct-2-enoyl-[acp] + NADH + H+ (R04958, EC 1.3.1.9). Catalysed by enoyl-[acyl-carrier protein] reductase / trans-2-enoyl-CoA reductase (NAD+): FIV01_05920.
13) Octanoyl-[acp] + Malonyl-[acyl-carrier protein] => 3-Oxodecanoyl-[acp]. Octanoyl-[acp] + Malonyl-[acyl-carrier protein] <=> 3-Oxodecanoyl-[acp] + CO2 + Acyl-carrier protein (R04960, EC 2.3.1.179, 2.3.1.41). Catalysed by 3-oxoacyl-[acyl-carrier-protein] synthase I: fabB; 3-oxoacyl-[acyl-carrier-protein] synthase II: fabF.
14) 3-Oxodecanoyl-[acp] => (3R)-3-Hydroxydecanoyl-[acyl-carrier protein]. (3R)-3-Hydroxydecanoyl-[acyl-carrier protein] + NADP+ <=> 3-Oxodecanoyl-[acp] + NADPH (R04534, EC 1.1.1.100). Catalysed by 3-oxoacyl-[acyl-carrier protein] reductase: fabG1, fabG2.
15) (3R)-3-Hydroxydecanoyl-[acyl-carrier protein] => trans-Dec-2-enoyl-[acp]. (3R)-3-Hydroxydecanoyl-[acyl-carrier protein] <=> trans-Dec-2-enoyl-[acp] + H2O (R04535, EC 4.2.1.59). Catalysed by 3-hydroxyacyl-[acyl-carrier protein] dehydratase / trans-2-decenoyl-[acyl-carrier protein] isomerase: fabA; 3-hydroxyacyl-[acyl-carrier-protein] dehydratase: fabZ.
16) trans-Dec-2-enoyl-[acp] => Decanoyl-[acp]. Decanoyl-[acp] + NAD+ <=> trans-Dec-2-enoyl-[acp] + NADH + H+ (R04961, EC 1.3.1.9). Catalysed by enoyl-[acyl-carrier protein] reductase / trans-2-enoyl-CoA reductase (NAD+): FIV01_05920.
17) Decanoyl-[acp] + Malonyl-[acyl-carrier protein] => 3-Oxododecanoyl-[acp]. Decanoyl-[acp] + Malonyl-[acyl-carrier protein] <=> 3-Oxododecanoyl-[acp] + CO2 + Acyl-carrier protein (R04963, EC 2.3.1.179, 2.3.1.41). Catalysed by 3-oxoacyl-[acyl-carrier-protein] synthase I: fabB; 3-oxoacyl-[acyl-carrier-protein] synthase II: fabF.
18) 3-Oxododecanoyl-[acp] => (3R)-3-Hydroxydodecanoyl-[acyl-carrier protein]. (3R)-3-Hydroxydodecanoyl-[acyl-carrier protein] + NADP+ <=> 3-Oxododecanoyl-[acp] + NADPH + H+ (R04964, EC 1.1.1.100). Catalysed by 3-oxoacyl-[acyl-carrier protein] reductase: fabG1, fabG2.
19) (3R)-3-Hydroxydodecanoyl-[acyl-carrier protein] => trans-Dodec-2-enoyl-[acp]. (3R)-3-Hydroxydodecanoyl-[acyl-carrier protein] <=> trans-Dodec-2-enoyl-[acp] + H2O (R04965, EC 4.2.1.59). Catalysed by 3-hydroxyacyl-[acyl-carrier protein] dehydratase / trans-2-decenoyl-[acyl-carrier protein] isomerase: fabA; 3-hydroxyacyl-[acyl-carrier-protein] dehydratase: fabZ.
20) trans-Dodec-2-enoyl-[acp] => Dodecanoyl-[acyl-carrier protein]. Dodecanoyl-[acyl-carrier protein] + NAD+ <=> trans-Dodec-2-enoyl-[acp] + NADH + H+ (R04724, EC 1.3.1.9). Catalysed by enoyl-[acyl-carrier protein] reductase / trans-2-enoyl-CoA reductase (NAD+): FIV01_05920.
21) Dodecanoyl-[acyl-carrier protein] + Malonyl-[acyl-carrier protein] => 3-Oxotetradecanoyl-[acp]. Dodecanoyl-[acyl-carrier protein] + Malonyl-[acyl-carrier protein] <=> 3-Oxotetradecanoyl-[acp] + CO2 + Acyl-carrier protein (R04726, EC 2.3.1.179, 2.3.1.41). Catalysed by 3-oxoacyl-[acyl-carrier-protein] synthase I: fabB; 3-oxoacyl-[acyl-carrier-protein] synthase II: fabF.
22) 3-Oxotetradecanoyl-[acp] => (3R)-3-Hydroxytetradecanoyl-[acyl-carrier protein]. (3R)-3-Hydroxytetradecanoyl-[acyl-carrier protein] + NADP+ <=> 3-Oxotetradecanoyl-[acp] + NADPH + H+ (R04566, EC 1.1.1.100). Catalysed by 3-oxoacyl-[acyl-carrier protein] reductase: fabG1, fabG2.
23) (3R)-3-Hydroxytetradecanoyl-[acyl-carrier protein] => trans-Tetradec-2-enoyl-[acp]. (3R)-3-Hydroxytetradecanoyl-[acyl-carrier protein] <=> trans-Tetradec-2-enoyl-[acp] + H2O (R04568, EC 4.2.1.59). Catalysed by 3-hydroxyacyl-[acyl-carrier protein] dehydratase / trans-2-decenoyl-[acyl-carrier protein] isomerase: fabA; 3-hydroxyacyl-[acyl-carrier-protein] dehydratase: fabZ.
24) trans-Tetradec-2-enoyl-[acp] => Tetradecanoyl-[acp]. Tetradecanoyl-[acp] + NAD+ <=> trans-Tetradec-2-enoyl-[acp] + NADH + H+ (R04966, EC 1.3.1.9). Catalysed by enoyl-[acyl-carrier protein] reductase / trans-2-enoyl-CoA reductase (NAD+): FIV01_05920.
25) Tetradecanoyl-[acp] + Malonyl-[acyl-carrier protein] => 3-Oxohexadecanoyl-[acp]. Tetradecanoyl-[acp] + Malonyl-[acyl-carrier protein] <=> 3-Oxohexadecanoyl-[acp] + CO2 + Acyl-carrier protein (R04968, EC 2.3.1.179, 2.3.1.41). Catalysed by 3-oxoacyl-[acyl-carrier-protein] synthase I: fabB; 3-oxoacyl-[acyl-carrier-protein] synthase II: fabF.
26) 3-Oxohexadecanoyl-[acp] => (3R)-3-Hydroxypalmitoyl-[acyl-carrier protein]. (3R)-3-Hydroxypalmitoyl-[acyl-carrier protein] + NADP+ <=> 3-Oxohexadecanoyl-[acp] + NADPH + H+ (R04543, EC 1.1.1.100). Catalysed by 3-oxoacyl-[acyl-carrier protein] reductase: fabG1, fabG2.
27) (3R)-3-Hydroxypalmitoyl-[acyl-carrier protein] => trans-Hexadec-2-enoyl-[acp]. (3R)-3-Hydroxypalmitoyl-[acyl-carrier protein] <=> trans-Hexadec-2-enoyl-[acp] + H2O (R04544, EC 4.2.1.59). Catalysed by 3-hydroxyacyl-[acyl-carrier protein] dehydratase / trans-2-decenoyl-[acyl-carrier protein] isomerase: fabA; 3-hydroxyacyl-[acyl-carrier-protein] dehydratase: fabZ.
28) trans-Hexadec-2-enoyl-[acp] => Hexadecanoyl-[acp]. Hexadecanoyl-[acp] + NAD+ <=> trans-Hexadec-2-enoyl-[acp] + NADH + H+ (R04969, EC 1.3.1.9). Catalysed by enoyl-[acyl-carrier protein] reductase / trans-2-enoyl-CoA reductase (NAD+): FIV01_05920.

[beta-Oxidation (module M00087, complete in this genome)]
1) Palmitoyl-CoA => trans-Hexadec-2-enoyl-CoA. Palmitoyl-CoA + FAD <=> trans-Hexadec-2-enoyl-CoA + FADH2 (R01279, EC 1.3.99.-). Catalysed by acyl-CoA dehydrogenase: fadE1 (FIV01_05915), fadE2 (FIV01_11105).
2) trans-Hexadec-2-enoyl-CoA <=> (S)-3-Hydroxyhexadecanoyl-CoA. (S)-3-Hydroxyhexadecanoyl-CoA <=> trans-Hexadec-2-enoyl-CoA + H2O (R04738, EC 4.2.1.17). Catalysed by 3-hydroxyacyl-CoA dehydrogenase / enoyl-CoA hydratase / 3-hydroxybutyryl-CoA epimerase: fadJ (FIV01_10305); 3-hydroxyacyl-CoA dehydrogenase / enoyl-CoA hydratase / 3-hydroxybutyryl-CoA epimerase / enoyl-CoA isomerase: fadB (FIV01_14615).
3) (S)-3-Hydroxyhexadecanoyl-CoA <=> 3-Oxopalmitoyl-CoA. (S)-3-Hydroxyhexadecanoyl-CoA + NAD+ <=> 3-Oxopalmitoyl-CoA + NADH + H+ (R04737, EC 1.1.1.35). Catalysed by 3-hydroxyacyl-CoA dehydrogenase / enoyl-CoA hydratase / 3-hydroxybutyryl-CoA epimerase: fadJ; 3-hydroxyacyl-CoA dehydrogenase / enoyl-CoA hydratase / 3-hydroxybutyryl-CoA epimerase / enoyl-CoA isomerase: fadB.
4) 3-Oxopalmitoyl-CoA <=> Tetradecanoyl-CoA + Acetyl-CoA. Tetradecanoyl-CoA + Acetyl-CoA <=> CoA + 3-Oxopalmitoyl-CoA (R03991, EC 2.3.1.16). Catalysed by acetyl-CoA acyltransferase: fadI (FIV01_10310), fadA (FIV01_14620).
5) Tetradecanoyl-CoA => trans-Tetradec-2-enoyl-CoA. Tetradecanoyl-CoA + FAD <=> trans-Tetradec-2-enoyl-CoA + FADH2 (R03990, EC 1.3.99.-). Catalysed by acyl-CoA dehydrogenase: fadE1, fadE2.
6) trans-Tetradec-2-enoyl-CoA <=> (S)-3-Hydroxytetradecanoyl-CoA. (S)-3-Hydroxytetradecanoyl-CoA <=> trans-Tetradec-2-enoyl-CoA + H2O (R04740, EC 4.2.1.17). Catalysed by 3-hydroxyacyl-CoA dehydrogenase / enoyl-CoA hydratase / 3-hydroxybutyryl-CoA epimerase: fadJ; 3-hydroxyacyl-CoA dehydrogenase / enoyl-CoA hydratase / 3-hydroxybutyryl-CoA epimerase / enoyl-CoA isomerase: fadB.
7) (S)-3-Hydroxytetradecanoyl-CoA <=> 3-Oxotetradecanoyl-CoA. (S)-3-Hydroxytetradecanoyl-CoA + NAD+ <=> 3-Oxotetradecanoyl-CoA + NADH (R04739, EC 1.1.1.35). Catalysed by 3-hydroxyacyl-CoA dehydrogenase / enoyl-CoA hydratase / 3-hydroxybutyryl-CoA epimerase: fadJ; 3-hydroxyacyl-CoA dehydrogenase / enoyl-CoA hydratase / 3-hydroxybutyryl-CoA epimerase / enoyl-CoA isomerase: fadB.
8) 3-Oxotetradecanoyl-CoA <=> Lauroyl-CoA + Acetyl-CoA. Lauroyl-CoA + Acetyl-CoA <=> CoA + 3-Oxotetradecanoyl-CoA (R03858, EC 2.3.1.16). Catalysed by acetyl-CoA acyltransferase: fadI, fadA.
9) Lauroyl-CoA => 2-trans-Dodecenoyl-CoA. Lauroyl-CoA + FAD <=> 2-trans-Dodecenoyl-CoA + FADH2 (R03857, EC 1.3.99.-). Catalysed by acyl-CoA dehydrogenase: fadE1, fadE2.
10) 2-trans-Dodecenoyl-CoA <=> (S)-3-Hydroxydodecanoyl-CoA. (S)-3-Hydroxydodecanoyl-CoA <=> 2-trans-Dodecenoyl-CoA + H2O (R04170, EC 4.2.1.17). Catalysed by 3-hydroxyacyl-CoA dehydrogenase / enoyl-CoA hydratase / 3-hydroxybutyryl-CoA epimerase: fadJ; 3-hydroxyacyl-CoA dehydrogenase / enoyl-CoA hydratase / 3-hydroxybutyryl-CoA epimerase / enoyl-CoA isomerase: fadB.
11) (S)-3-Hydroxydodecanoyl-CoA <=> 3-Oxododecanoyl-CoA. (S)-3-Hydroxydodecanoyl-CoA + NAD+ <=> 3-Oxododecanoyl-CoA + NADH + H+ (R04741, EC 1.1.1.35). Catalysed by 3-hydroxyacyl-CoA dehydrogenase / enoyl-CoA hydratase / 3-hydroxybutyryl-CoA epimerase: fadJ; 3-hydroxyacyl-CoA dehydrogenase / enoyl-CoA hydratase / 3-hydroxybutyryl-CoA epimerase / enoyl-CoA isomerase: fadB.
12) 3-Oxododecanoyl-CoA <=> Decanoyl-CoA + Acetyl-CoA. Decanoyl-CoA + Acetyl-CoA <=> CoA + 3-Oxododecanoyl-CoA (R04742, EC 2.3.1.16). Catalysed by acetyl-CoA acyltransferase: fadI, fadA.
13) Decanoyl-CoA => trans-Dec-2-enoyl-CoA. Decanoyl-CoA + FAD <=> trans-Dec-2-enoyl-CoA + FADH2 (R04754, EC 1.3.99.-). Catalysed by acyl-CoA dehydrogenase: fadE1, fadE2.
14) trans-Dec-2-enoyl-CoA <=> (S)-Hydroxydecanoyl-CoA. (S)-Hydroxydecanoyl-CoA <=> trans-Dec-2-enoyl-CoA + H2O (R04744, EC 4.2.1.17). Catalysed by 3-hydroxyacyl-CoA dehydrogenase / enoyl-CoA hydratase / 3-hydroxybutyryl-CoA epimerase: fadJ; 3-hydroxyacyl-CoA dehydrogenase / enoyl-CoA hydratase / 3-hydroxybutyryl-CoA epimerase / enoyl-CoA isomerase: fadB.
15) (S)-Hydroxydecanoyl-CoA <=> 3-Oxodecanoyl-CoA. Reaction R04743.
16) 3-Oxodecanoyl-CoA <=> Octanoyl-CoA + Acetyl-CoA. Octanoyl-CoA + Acetyl-CoA <=> CoA + 3-Oxodecanoyl-CoA (R03778, EC 2.3.1.16). Catalysed by acetyl-CoA acyltransferase: fadI, fadA.
17) Octanoyl-CoA => trans-Oct-2-enoyl-CoA. Octanoyl-CoA + FAD <=> trans-Oct-2-enoyl-CoA + FADH2 (R03777, EC 1.3.99.-). Catalysed by acyl-CoA dehydrogenase: fadE1, fadE2.
18) trans-Oct-2-enoyl-CoA <=> (S)-3-Hydroxyoctanoyl-CoA. (S)-3-Hydroxyoctanoyl-CoA <=> trans-Oct-2-enoyl-CoA + H2O (R04746, EC 4.2.1.17). Catalysed by 3-hydroxyacyl-CoA dehydrogenase / enoyl-CoA hydratase / 3-hydroxybutyryl-CoA epimerase: fadJ; 3-hydroxyacyl-CoA dehydrogenase / enoyl-CoA hydratase / 3-hydroxybutyryl-CoA epimerase / enoyl-CoA isomerase: fadB.
19) (S)-3-Hydroxyoctanoyl-CoA <=> 3-Oxooctanoyl-CoA. (S)-3-Hydroxyoctanoyl-CoA + NAD+ <=> 3-Oxooctanoyl-CoA + NADH + H+ (R04745, EC 1.1.1.35). Catalysed by 3-hydroxyacyl-CoA dehydrogenase / enoyl-CoA hydratase / 3-hydroxybutyryl-CoA epimerase: fadJ; 3-hydroxyacyl-CoA dehydrogenase / enoyl-CoA hydratase / 3-hydroxybutyryl-CoA epimerase / enoyl-CoA isomerase: fadB.
20) 3-Oxooctanoyl-CoA <=> Hexanoyl-CoA + Acetyl-CoA. Hexanoyl-CoA + Acetyl-CoA <=> CoA + 3-Oxooctanoyl-CoA (R04747, EC 2.3.1.16). Catalysed by acetyl-CoA acyltransferase: fadI, fadA.
21) Hexanoyl-CoA => trans-Hex-2-enoyl-CoA. Hexanoyl-CoA + FAD <=> trans-Hex-2-enoyl-CoA + FADH2 (R04751, EC 1.3.99.-). Catalysed by acyl-CoA dehydrogenase: fadE1, fadE2.
22) trans-Hex-2-enoyl-CoA <=> (S)-Hydroxyhexanoyl-CoA. (S)-Hydroxyhexanoyl-CoA <=> trans-Hex-2-enoyl-CoA + H2O (R04749, EC 4.2.1.17). Catalysed by 3-hydroxyacyl-CoA dehydrogenase / enoyl-CoA hydratase / 3-hydroxybutyryl-CoA epimerase: fadJ; 3-hydroxyacyl-CoA dehydrogenase / enoyl-CoA hydratase / 3-hydroxybutyryl-CoA epimerase / enoyl-CoA isomerase: fadB.
23) (S)-Hydroxyhexanoyl-CoA <=> 3-Oxohexanoyl-CoA. (S)-Hydroxyhexanoyl-CoA + NAD+ <=> 3-Oxohexanoyl-CoA + NADH + H+ (R04748, EC 1.1.1.35). Catalysed by 3-hydroxyacyl-CoA dehydrogenase / enoyl-CoA hydratase / 3-hydroxybutyryl-CoA epimerase: fadJ; 3-hydroxyacyl-CoA dehydrogenase / enoyl-CoA hydratase / 3-hydroxybutyryl-CoA epimerase / enoyl-CoA isomerase: fadB.
24) 3-Oxohexanoyl-CoA <=> Butanoyl-CoA + Acetyl-CoA. Acetyl-CoA + Butanoyl-CoA <=> CoA + 3-Oxohexanoyl-CoA (R01177, EC 2.3.1.16, 2.3.1.9). Catalysed by acetyl-CoA C-acetyltransferase: thlA1 (FIV01_16020), thlA2 (FIV01_20285); acetyl-CoA acyltransferase: fadI, fadA.
25) Butanoyl-CoA <=> Crotonoyl-CoA. Butanoyl-CoA + FAD <=> FADH2 + Crotonoyl-CoA (R01175, EC 1.3.99.-). Catalysed by acyl-CoA dehydrogenase: fadE1, fadE2.
26) Crotonoyl-CoA <=> (S)-3-Hydroxybutanoyl-CoA. (S)-3-Hydroxybutanoyl-CoA <=> Crotonoyl-CoA + H2O (R03026, EC 4.2.1.17). Catalysed by 3-hydroxyacyl-CoA dehydrogenase / enoyl-CoA hydratase / 3-hydroxybutyryl-CoA epimerase: fadJ; 3-hydroxyacyl-CoA dehydrogenase / enoyl-CoA hydratase / 3-hydroxybutyryl-CoA epimerase / enoyl-CoA isomerase: fadB.
27) (S)-3-Hydroxybutanoyl-CoA <=> Acetoacetyl-CoA. (S)-3-Hydroxybutanoyl-CoA + NAD+ <=> Acetoacetyl-CoA + NADH + H+ (R01975, EC 1.1.1.35). Catalysed by 3-hydroxyacyl-CoA dehydrogenase / enoyl-CoA hydratase / 3-hydroxybutyryl-CoA epimerase: fadJ; 3-hydroxyacyl-CoA dehydrogenase / enoyl-CoA hydratase / 3-hydroxybutyryl-CoA epimerase / enoyl-CoA isomerase: fadB.
28) Acetoacetyl-CoA <=> Acetyl-CoA. 2 Acetyl-CoA <=> CoA + Acetoacetyl-CoA (R00238, EC 2.3.1.16, 2.3.1.9). Catalysed by acetyl-CoA C-acetyltransferase: thlA1, thlA2; acetyl-CoA acyltransferase: fadI, fadA.

[Fatty acid biosynthesis, initiation (module M00082, complete in this genome)]
1) Acetyl-CoA => Malonyl-CoA. ATP + Acetyl-CoA + HCO3- <=> ADP + Orthophosphate + Malonyl-CoA (R00742, EC 6.4.1.2). Catalysed by acetyl-CoA carboxylase, biotin carboxylase subunit: accC (FIV01_13600); acetyl-CoA carboxylase carboxyl transferase subunit alpha: accA (FIV01_11160); acetyl-CoA carboxylase carboxyl transferase subunit beta: accD1 (FIV01_10525), accD2 (FIV01_16070); acetyl-CoA carboxylase biotin carboxyl carrier protein: accB (FIV01_13595).
2) Malonyl-CoA => Malonyl-[acyl-carrier protein]. Malonyl-CoA + Acyl-carrier protein <=> CoA + Malonyl-[acyl-carrier protein] (R01626, EC 2.3.1.39). Catalysed by [acyl-carrier-protein] S-malonyltransferase: fabD (FIV01_09870).
3) From the substrate of step 1: Acetyl-CoA => Acetyl-[acyl-carrier protein]. Reaction R01624.
4) Acetyl-[acyl-carrier protein] + Malonyl-[acyl-carrier protein] => Acetoacetyl-[acp]. Reaction R04355 (fabB, fabF), as in step 1 of module M00083.
- Alternative to steps 3-4: Acetyl-CoA + Malonyl-[acyl-carrier protein] => Acetoacetyl-[acp]. Acetyl-CoA + Malonyl-[acyl-carrier protein] <=> Acetoacetyl-[acp] + CoA + CO2 (R10707, EC 2.3.1.180). Catalysed by 3-oxoacyl-[acyl-carrier-protein] synthase III: fabH1 (FIV01_09875), fabH2 (FIV01_15910).

[Further reactions]
- Hexadecanoic acid => Palmitoyl-CoA. ATP + Hexadecanoic acid + CoA <=> AMP + Palmitoyl-CoA + Diphosphate (R01280, EC 6.2.1.3). Catalysed by long-chain-fatty-acid---CoA ligase: FIV01_02255, FIV01_02895, fadD (FIV01_09930).
- Hexadecanoyl-[acp] => 3-Oxostearoyl-[acp]. Hexadecanoyl-[acp] + Malonyl-[acyl-carrier protein] <=> 3-Oxostearoyl-[acp] + Acyl-carrier protein + CO2 (R07762, EC 2.3.1.179, 2.3.1.41). Catalysed by 3-oxoacyl-[acyl-carrier-protein] synthase I: fabB; 3-oxoacyl-[acyl-carrier-protein] synthase II: fabF.
- 3-Oxostearoyl-[acp] => (3R)-3-Hydroxyoctadecanoyl-[acyl-carrier protein]. 3-Oxostearoyl-[acp] + NADPH + H+ <=> (3R)-3-Hydroxyoctadecanoyl-[acyl-carrier protein] + NADP+ (R07763, EC 1.1.1.100). Catalysed by 3-oxoacyl-[acyl-carrier protein] reductase: fabG1, fabG2.
- (3R)-3-Hydroxyoctadecanoyl-[acyl-carrier protein] => (2E)-Octadecenoyl-[acp]. (3R)-3-Hydroxyoctadecanoyl-[acyl-carrier protein] <=> (2E)-Octadecenoyl-[acp] + H2O (R07764, EC 2.3.1.-, 4.2.1.-). Catalysed by 3-hydroxyacyl-[acyl-carrier-protein] dehydratase: fabZ.

[Modules complete in this genome]
- beta-Oxidation, acyl-CoA synthesis (M00086)
- Fatty acid biosynthesis, initiation (M00082)
- Fatty acid biosynthesis, elongation (M00083)
- beta-Oxidation (M00087)
